1437008.3 (emmamglass/PATHGENN): Pentose and glucuronate interconversions
Organism: Streptococcus pyogenes STAB1102
6 reactions and 8 genes.
The model file names no subsystems; reactions are grouped by the subsystem or pathway that their identifiers have in BiGG, VMH, KEGG or MetaCyc, so a group may be only a fragment of its pathway.
Gene identifiers with a prefix, such as saga:M5M_08075, appear to be sequence matches in KEGG and can belong to other species.

1. 2-Dehydro-3-deoxy-D-gluconate:NAD+ 5-oxidoreductase, EC 1.1.1.125, 1.1.1.127
   2-keto-3-deoxygluconate + NAD <-> 2,5-Diketo-3-deoxy-D-gluconate + NADH + H+  (cytosol)
   Genes: saga:M5M_08075

2. Ribulose Phosphate 3 Epimerase, EC 5.-.-.-, 5.1.3.1, 5.1.3.22
   L-ribulose-5-phosphate <-> L-Xylulose 5-phosphate  (cytosol)
   Genes: sia:M1425_2327 or spz:M5005_Spy0152

3. GALU, EC 2.7.7.9
   UTP + Glucose-1-phosphate <-> PPi + UDP-glucose  (cytosol)
   Genes: spy:SPy_0224 or spg:SpyM3_1853

4. L-ribulose-5-phosphate 4-epimerase, EC 5.1.3.4
   L-ribulose-5-phosphate <-> D-Xylulose5-phosphate  (cytosol)
   Genes: spy:SPy_0179

5. 3-dehydro-L-gulonate-6-phosphate carboxy-lyase, EC 4.1.1.85
   3-keto-L-gulonate-6-phosphate + H+ -> CO2 + L-Xylulose 5-phosphate  (cytosol)
   Genes: spm:spyM18_0176

6. D-xylose:NADP+ 1-oxidoreductase, EC 1.1.1.179
   beta-D-Xylose + NADP <-> D-Xylonolactone + NADPH + H+  (cytosol)
   Genes: pta:HPL003_12505

Genes: saga:M5M_08075, sia:M1425_2327, spz:M5005_Spy0152, spy:SPy_0224, spg:SpyM3_1853, spy:SPy_0179, spm:spyM18_0176, pta:HPL003_12505